De Novo Triacylglycerol Biosynthesis TG(15:0/18:1(11Z)/18:1(9Z)) (SMP0064847, PW065857)

Organism: Mus musculus
Category: Metabolic

Description:
A triglyceride (TG, triacylglycerol, TAG, or triacylglyceride) is an ester derived from glycerol and three fatty acids. Triglycerides are the main constituents of body fat in humans and other animals, as well as vegetable fat. They are also present in the blood to enable the bidirectional transference of adipose fat and blood glucose from the liver, and are a major component of human skin oils (Wikipedia). De novo biosynthesis of triglycerides is also known as the phosphatidic acid pathway, and it is mainly associated with the liver and adipose tissue. All membrane-localized enzymes are coloured dark green in the image. First, dihydroxyacetone phosphate (or glycerone phosphate) from glycolysis is used by the cytosolic enzyme glycerol-3-phosphate dehydrogenase [NAD(+)] to synthesize sn-glycerol 3-phosphate. Second, the mitochondrial outer membrane enzyme glycerol-3-phosphate acyltransferase esterifies an acyl-group to the sn-1 position of sn-glycerol 3-phosphate to form 1-acyl-sn-glycerol 3-phosphate (lysophosphatidic acid or LPA). The next three steps are localized to the endoplasmic reticulum membrane. The enzyme 1-acyl-sn-glycerol-3-phosphate acyltransferase converts LPA into phosphatidic acid (1,2-diacyl-sn-glycerol 3-phosphate) by esterifying an acyl-group to the sn-2 position of the glycerol backbone. Next, magnesium-dependent phosphatidate phosphatase catalyzes the conversion of phosphatidic acid into diacylglycerol. Last, the enzyme diacylglycerol O-acyltransferase synthesizes triacylglycerol from diacylglycerol and a fatty acyl-CoA.

Proteins:
Diacylglycerol O-acyltransferase 1 (Dgat1, Q9Z2A7); Glycerol-3-phosphate acyltransferase 1, mitochondrial (Gpam, Q61586); Phosphatidate phosphatase LPIN1 (Lpin1, Q91ZP3); 1-acyl-sn-glycerol-3-phosphate acyltransferase beta (Agpat2, Q8K3K7); Glycerol-3-phosphate dehydrogenase [NAD(+)], cytoplasmic (Gpd1, P13707)

Metabolites:
Coenzyme A; DG(15:0/18:1(11Z)/0:0); Dihydroxyacetone phosphate; Glycerol 3-phosphate; Hydrogen Ion; LPA(15:0/0:0); NAD; NADH; Oleoyl-CoA; PA(15:0/18:1(11Z)); Pentadecanoyl-CoA; Phosphate; TG(15:0/18:1(11Z)/18:1(9Z)); Water; cis-Vaccenoyl-CoA

Reactions and transport:
1. NADH + Dihydroxyacetone phosphate + Hydrogen Ion => NAD + Glycerol 3-phosphate; catalyst: Glycerol-3-phosphate dehydrogenase [NAD(+)], cytoplasmic (Gpd1)
2. Pentadecanoyl-CoA + Glycerol 3-phosphate => Coenzyme A + LPA(15:0/0:0); catalyst: Glycerol-3-phosphate acyltransferase 1, mitochondrial (Gpam)
3. Transport: LPA(15:0/0:0) [Mitochondrial Outer Membrane] => LPA(15:0/0:0) [Endoplasmic Reticulum Membrane]
4. LPA(15:0/0:0) + cis-Vaccenoyl-CoA => Coenzyme A + PA(15:0/18:1(11Z)); catalyst: 1-acyl-sn-glycerol-3-phosphate acyltransferase beta (Agpat2)
5. Water + PA(15:0/18:1(11Z)) => DG(15:0/18:1(11Z)/0:0) + Phosphate; catalyst: Phosphatidate phosphatase LPIN1 (Lpin1)
6. DG(15:0/18:1(11Z)/0:0) + Oleoyl-CoA => Coenzyme A + TG(15:0/18:1(11Z)/18:1(9Z)); catalyst: Diacylglycerol O-acyltransferase 1 (Dgat1)

Linked pathways:
Glycolysis via Dihydroxyacetone phosphate